Escherichia fergusonii ATCC 35469 (cgj-tang/MAMBO_MCMC_run): Biotin metabolism
Organism: Escherichia fergusonii ATCC 35469
11 reactions and 8 genes.
The model file names no subsystems; reactions are grouped by the subsystem or pathway that their identifiers have in BiGG, VMH, KEGG or MetaCyc, so a group may be only a fragment of its pathway.

1. biotin-carboxyl-carrier-protein:carbon-dioxide ligase (ADP-forming)
   Holocarboxylase (biotin covalent bound to Lys residue of apoC) + ATP + Bicarbonate => ADP + Carboxybiotin-carboxyl-carrier protein + H+ + phosphate  (cytosol)
   Genes: g.2499.peg.2354 and g.2499.peg.2582 and Unknown and g.2499.peg.2646

2. biotinidase (biotin), EC 3.5.1.12
   Biocytin + H2O => Biotin + L-lysinium(1+)  (cytosol)
   Genes: g.2499.peg.1116 or g.2499.peg.2939

3. Malonyl-CoA condensation catalyzed by FabH
   H+ + Malonyl-[acyl-carrier protein] + Malonyl-CoA methyl ester => 3-ketoglutaryl-ACP methyl ester + CO2 + CoA  (cytosol)
   Genes: 585054.5.peg.2252

4. 3-ketoacyl-ACP-reductase (FabG)
   3-ketoglutaryl-ACP methyl ester + H+ + NADPH => 3-hydroxyglutaryl-ACP methyl ester + NADP+  (cytosol)
   Genes: 585054.5.peg.2252

5. 3-hydroxyacyl-ACP-dehydratase (FabZ)
   3-hydroxyglutaryl-ACP methyl ester => Enoylglutaryl-ACP methyl ester + H2O  (cytosol)
   Genes: 585054.5.peg.2252

6. Enoyl-ACP-reductase (FabI)
   Enoylglutaryl-ACP methyl ester + H+ + NADPH => Glutaryl-ACP methyl ester + NADP+  (cytosol)
   Genes: 585054.5.peg.2252

7. Glutaryl-ACP condensation catalyzed by FabB or FabF
   Glutaryl-ACP methyl ester + H+ + Malonyl-[acyl-carrier protein] => 3-ketopimeloyl-ACP methyl ester + acyl carrier protein + CO2  (cytosol)
   Genes: 585054.5.peg.2252

8. 3-ketoacyl-ACP-reductase (FabG)
   3-ketopimeloyl-ACP methyl ester + H+ + NADPH => 3-hydroxypimeloyl-ACP methyl ester + NADP+  (cytosol)
   Genes: 585054.5.peg.2252

9. 3-hydroxyacyl-ACP-dehydratase (FabZ)
   3-hydroxypimeloyl-ACP methyl ester => Enoylpimeloyl-ACP methyl ester + H2O  (cytosol)
   Genes: 585054.5.peg.2252

10. Enoyl-ACP-reductase (FabI)
   Enoylpimeloyl-ACP methyl ester + H+ + NADPH => NADP+ + Pimeloyl-ACP methyl ester  (cytosol)
   Genes: 585054.5.peg.2252

11. Cleavage of ester from pimeloyl-ACP methyl ester (BioH), EC 3.1.1.85
   H2O + Pimeloyl-ACP methyl ester => H+ + methanol + Pimeloyl-ACP  (cytosol)
   Genes: 585054.5.peg.3261